One subsystem of SRR22360822_bin.19 (ParkinsonLab/Chicken_microbiome), a genome-scale metabolic model of an organism or community that the file does not name: 6 reactions and 2 genes.

reaction | equation | compartment | EC | gene rule | PMID
D-glucose-6-phosphate aldose-ketose-isomerase | D-glucose-6-phosphate <=> D-fructose-6-phosphate | cytosol | 5.3.1.9 | k141_60005_17492_16347 | -
beta-D-Glucose 6-phosphate ketol-isomerase | beta-D-Glucose 6-phosphate <=> D-fructose-6-phosphate | cytosol | 5.3.1.9 | k141_60005_17492_16347 | -
D-Ribose 1,5-phosphomutase | Ribose 1-phosphate <=> ribose-5-phosphate | cytosol | 5.4.2.7, 2.7.5.6 | k141_116150_5859_6986 | -
alpha-D-Glucose 6-phosphate ketol-isomerase | D-glucose-6-phosphate <=> beta-D-Glucose 6-phosphate | cytosol | 5.3.1.9 | k141_60005_17492_16347 | -
D-Ribose 1,5-phosphomutase | Ribose 1-phosphate <=> alpha-D-Ribose 5-phosphate | cytosol | 5.4.2.7, 2.7.5.6 | k141_116150_5859_6986 | -
alpha-D-Glucose 6-phosphate ketol-isomerase | 6-O-phosphonato-alpha-D-glucopyranose <=> 6-O-phosphonato-beta-D-fructofuranose | cytosol | 5.3.1.9 | k141_60005_17492_16347 | -

Genes: k141_60005_17492_16347, k141_116150_5859_6986

Subsystem: starch biosynthesis